Methionine and cysteine metabolism in Enterococcus faecalis B4270
Subsystem of AGORA2 Enterococcus faecalis B4270, a genome-scale metabolic model of Enterococcus faecalis B4270, version 2.01. It holds 11 reactions and 16 genes.

1. S-adenosylhomocysteine nucleosidase reversible, EC 3.2.2.9
   S-Adenosyl-L-homocysteine + H2O <-> Adenine + S-Ribosyl-L-homocysteine  (cytosol)
   Genes: SQG_RS19015 and SQG_RS19015
   MetaNetX MNXR579

2. S-ribosylhomocysteine cleavage enzyme, EC 4.4.1.21
   S-Ribosyl-L-homocysteine -> 4,5-dihydroxy-2,3-pentanedione + L-homocysteine  (cytosol)
   Genes: SQG_RS12225
   MetaNetX MNXR4623

3. Cystathionine Beta-Synthase, EC 4.2.1.22
   L-homocysteine + L-serine -> L-cystathionine + H2O  (cytosol)
   Genes: 1157405.3.1506_5.peg or 1157405.3.253_8.peg
   Rhea 10115; KEGG R01290; MetaNetX MNXR97019

4. Cystathionine G-Lyase, EC 4.4.1.1
   L-cystathionine + H2O -> 2-Oxobutanoate + L-cysteine + Ammonium  (cytosol)
   Genes: SQG_RS07545
   Rhea 14008; KEGG R01001; MetaNetX MNXR97012

5. Cysteine Desulfhydrase, EC 4.4.1.1
   L-cysteine + H2O -> Hydrogen sulfide + Ammonium + Pyruvate  (cytosol)
   Genes: SQG_RS07545 or (SQG_RS19970 or SQG_RS06680)
   MetaNetX MNXR82085

6. cysteine synthase, EC 2.5.1.47
   O-Acetyl-L-serine + Hydrogen sulfide -> Acetate + L-cysteine + H+  (cytosol)
   Genes: 1157405.3.1506_5.peg or 1157405.3.253_8.peg
   MetaNetX MNXR30965

7. cysteine synthase (Thiosulfate), EC 2.5.1.47
   O-Acetyl-L-serine + Reduced thioredoxin + thiosulfate(2-) <-> Acetate + L-cysteine + H+ + Sulfite + Oxidized thioredoxin  (cytosol)
   Genes: SQG_RS14175
   MetaNetX MNXR82091

8. L-methionine-S-oxide reductase, reversible, EC 1.8.4.13, 1.8.4.14
   L-Methionine Sulfoxide + Reduced thioredoxin <-> H2O + L-methionine + Oxidized thioredoxin  (cytosol)
   Genes: SQG_RS14630
   MetaNetX MNXR83306

9. Methionine Adenosyltransferase, EC 2.5.1.6
   ATP + H2O + L-methionine -> S-Adenosyl-L-methionine + phosphate + Diphosphate  (cytosol)
   Genes: SQG_RS10245
   Rhea 21083; KEGG R00177; MetaNetX MNXR101407

10. Serine acetyltransferase (EC 2.3.1.30)
   Acetyl-CoA + L-serine -> O-Acetyl-L-serine + CoA  (cytosol)
   Genes: 1157405.3.1074_3.peg or 1157405.3.61_1.peg
   MetaNetX MNXR4808

11. L-Serine Ammonia-Lyase Ec:4.3.1.17
   L-serine -> Ammonium + Pyruvate  (cytosol)
   Genes: (SQG_RS04535 or SQG_RS19130) and (SQG_RS19135 or SQG_RS04540)
   MetaNetX MNXR84190

Genes: SQG_RS19015, SQG_RS07545, SQG_RS19970, SQG_RS06680, 1157405.3.1506_5.peg, 1157405.3.253_8.peg, SQG_RS14175, SQG_RS10245, SQG_RS14630, SQG_RS12225, 1157405.3.1074_3.peg, 1157405.3.61_1.peg, SQG_RS04535, SQG_RS19130, SQG_RS19135, SQG_RS04540